Reactions with no subsystem in an organism or community that the file does not name
Subsystem of iAF692modified (desmondlun/MOST), a genome-scale metabolic model of an organism or community that the file does not name. It holds 35 reactions.

1. L-glutamate 5-semialdehyde dehydratase reversible
   L-Glutamate 5-semialdehyde <-> 1-Pyrroline-5-carboxylate + H+ + H2O  (cytosol)

2. threonine-phosphate synthase
   ATP + L-Threonine -> ADP + H+ + L-Threonine O-3-phosphate  (cytosol)

3. ADP-specific phosphofructokinase
   ADP + D-Fructose 6-phosphate -> AMP + D-Fructose 1 6-bisphosphate + H+  (cytosol)

4. Nalpha- beta-alanyl -L-histidine hydrolase
   L-Carnosine + H2O <-> beta-Alanine + L-Histidine  (cytosol)

5. Mb Biomass function 70 GAM
   0.002698 2-O- 3 -hydroxy phytanyl-3-O-phytanyl-sn-glycero-l-phosphoethanolamine + 0.01012 2-O- 3 -hydroxy phytanyl-3-O-phytanyl-sn-glycerol-1-phospho-3 -sn-glycerol + 0.01349 2-O- 3 -hydroxyl phytanyl-3-O-phytanyl-sn-glycero-1-phospho-myo-inositol + 0.01147 2-O- 3 -hydroxy phytanyl-3-O-phytanyl-sn-glycero-l-phosphoserine + 5e-05 Acetyl-CoA + 0.00474 Adenosylcobalamin-HBI + 0.5621 L-Alanine + 0.001 AMP + 0.3237 L-Arginine + 0.2638 L-Asparagine + 0.2638 L-Aspartate + 70.1846 ATP + 6e-06 CoA + 0.0005 coenzyme b + 0.02056 coenzyme m + 0.1379 CTP + 0.1002 L-Cysteine + 0.03312 dATP + 0.02153 dCTP + 0.02153 dGTP + 0.000674 2 3-O-phytanyl-sn-glycero-1-phosphoethanolamine + 0.000674 2 3-di-O-phytanyl-sn-glycerol-1-phospho-3 -sn-glycerol + 0.002698 2 3-O-phytanyl-sn-glycero-1-phospho-myo-inositol + 0.001349 2 3-O-phytanyl-sn-glycero-1-phosphoserine + 0.03312 dTTP + 5e-06 coenzyme F390 adenosine + 5e-06 coenzyme F390 guanosine + 4.3e-05 coenzyme ferredoxin 420-2 oxidized + 2.6e-05 coenzyme ferredoxin 420-3 + 0.000374 coenzyme ferredoxin 420-4 + 0.000299 coenzyme ferredoxin 420-5 + 1.1e-05 coenzyme ferredoxin 420-6 + 1e-06 coenzyme ferredoxin 420-7 + 0.002 coenzyme F430 + 0.01619 glucosaminyl archaetidyl-myo-inositol + 0.288 L-Glutamine + 0.288 L-Glutamate + 0.6704 Glycine + 0.01543 glycogen + 0.2222 GTP + 70 H2O + 0.02362 tetrahydrosarcinapterin + 0.1037 L-Histidine + 0.0047 sym-Homospermidine + 0.3179 L-Isoleucine + 0.493 L-Leucine + 0.3755 L-Lysine + 0.1682 L-Methionine + 0.00215 NAD+ + 5e-05 NADH + 0.00013 NADP+ + 0.0004 NADPH + 0.2027 L-Phenylalanine + 0.2419 L-Proline + 0.0262 Putrescine + 0.2361 L-Serine + 3e-06 Succinyl-CoA + 6.1e-05 5 6 7 8-Tetrahydrofolate + 0.2776 L-Threonine + 0.0622 L-Tryptophan + 0.1509 L-Tyrosine + 0.1489 UTP + 0.4631 L-Valine -> 69.998 ADP + 69.9976 H+ + 70 Phosphate + 0.799 Diphosphate  (cytosol)

6. cysteine synthase reversible
   O-Acetyl-L-serine + Hydrogen sulfide <-> Acetate + L-Cysteine + H+  (cytosol)

7. dethiobiotin synthase
   ATP + CO2 + 7 8-Diaminononanoate <-> ADP + Dethiobiotin + 3 H+ + Phosphate  (cytosol)

8. atrazine chlorohydrolase, EC 3.8.1.8
   Atrazine + H2O -> Chloride + H+ + Hydroxyatrazine  (cytosol)

9. adenylosuccinate lyase
   N6- 1 2-Dicarboxyethyl -AMP -> AMP + Fumarate  (cytosol)

10. adenylosuccinate lyase
   S -2- 5-Amino-1- 5-phospho-D-ribosyl imidazole-4-carboxamido succinate -> 5-Amino-1- 5-Phospho-D-ribosyl imidazole-4-carboxamide + Fumarate  (cytosol)

11. 6-aminohexanoate-dimer hydrolase, EC 3.5.1.46
   N- 6-Aminohexanoyl -6-aminohexanoate + H2O -> 2 6-Aminohexanoate  (cytosol)

12. acetate-CoA ligase ADP-forming
   ATP + CoA + Propionate n-C3:0 <-> ADP + Phosphate + Propanoyl-CoA  (cytosol)

13. ADP-specific glucokinase
   ADP + D-Glucose -> AMP + D-Glucose 6-phosphate + H+  (cytosol)

14. 1- 5-phosphoribosyl -5- 5-phosphoribosylamino methylideneamino imidazole-4-carboxamide isomerase irreversible
   1- 5-Phosphoribosyl -5- 5-phosphoribosylamino methylideneamino imidazole-4-carboxamide -> 5- 5-phospho-1-deoxyribulos-1-ylamino methylideneamino -1- 5-phosphoribosyl imidazole-4-carboxamide  (cytosol)

15. glutamate synthase F420
   2-Oxoglutarate + coenzyme ferredoxin 420-2 reduced + L-Glutamine -> coenzyme ferredoxin 420-2 oxidized + 2 L-Glutamate  (cytosol)

16. F420H2 oxidase
   2 coenzyme ferredoxin 420-2 reduced + O2 <-> 2 coenzyme ferredoxin 420-2 oxidized + 2 H2O  (cytosol)

17. Glutamyl-tRNA synthetase Gln
   ATP + L-Glutamate + tRNA Gln -> AMP + L-Glutamyl-tRNA Gln + Diphosphate  (cytosol)

18. tetrahydromethanopterin glutamate lyase ATP
   ATP + L-Glutamate + 5 6 7 8-tetrahydromethanopterin -> ADP + H+ + tetrahydrosarcinapterin + Phosphate  (cytosol)

19. formylmethanofuran:H4SPT N-formyltransferase b
   formylmethanofuran b + H+ + tetrahydrosarcinapterin <-> formyltetrahydrosarcinapterin + methanofuran b  (cytosol)

20. formylmethanofuran dehydrogenase b
   CO2 + 2 ferredoxin reduced 2 4Fe-4S + H+ + methanofuran b <-> 2 ferredoxin oxidized 2 4Fe-4S + formylmethanofuran b + H2O  (cytosol)

21. carbon monoxide dehydrogenase / acetyl-CoA synthase 2
   Carbon monoxide + 2 ferredoxin oxidized 2 4Fe-4S + H2O -> CO2 + 2 ferredoxin reduced 2 4Fe-4S + 2 H+  (cytosol)

22. _nitrogenase
   32 ATP + 8 ferredoxin reduced 2 4Fe-4S + 32 H2O + nitrogen -> 32 ADP + 8 ferredoxin oxidized 2 4Fe-4S + 6 H+ + H2 + 2 Ammonium + 32 Phosphate  (cytosol)

23. tetrahydromethanopterin glutamate lyase GTP
   L-Glutamate + GTP + 5 6 7 8-tetrahydromethanopterin -> GDP + H+ + tetrahydrosarcinapterin + Phosphate  (cytosol)

24. phosphoribosylpyrophosphate phosphatase, EC 3.6.1
   H2O + 5-Phospho-alpha-D-ribose 1-diphosphate -> H+ + Phosphate + D-Ribose 1 5-bisphosphate  (cytosol)

25. ribose 1 5-bisphosphate isomerase, EC 5.3.1.29
   D-Ribose 1 5-bisphosphate -> D-Ribulose 1 5-bisphosphate  (cytosol)

26. 4-carboxymuconolactone decarboxylase, EC 4.1.1.44
   2-Carboxy-2 5-dihydro-5-oxofuran-2-acetate -> 5-Oxo-4 5-dihydrofuran-2-acetate + CO2 + H+  (cytosol)

27. 3-dehydroquinate dehydratase
   3-Dehydroquinate <-> 3-Dehydroshikimate + H2O  (cytosol)

28. thiamine-phosphate kinase
   ATP + Thiamin monophosphate <-> ADP + Thiamine diphosphate  (cytosol)

29. glutamate dehydrogenase NADP
   2-Oxoglutarate + H+ + NADPH + Ammonium -> L-Glutamate + H2O + NADP+  (cytosol)

30. NAPRTase rev
   H+ + Nicotinate + 5-Phospho-alpha-D-ribose 1-diphosphate <-> Nicotinate D-ribonucleotide + Diphosphate  (cytosol)

31. nicotinate-nucleotide adenylyltransferase
   ATP + H+ + Nicotinate D-ribonucleotide -> Deamino-NAD+ + Diphosphate  (cytosol)

32. glyceraldehyde-3-phosphate dehydrogenase NAD P + phosphorylating
   3-Phospho-D-glyceroyl phosphate + H+ + NADPH -> Glyceraldehyde 3-phosphate + NADP+ + Phosphate  (cytosol)

33. acetyl-CoA C-acetyltransferase
   2 Acetyl-CoA -> Acetoacetyl-CoA + CoA  (cytosol)

34. Hydroxymethylglutaryl CoA synthase ir
   Acetoacetyl-CoA + Acetyl-CoA + H2O -> CoA + H+ + Hydroxymethylglutaryl-CoA  (cytosol)

35. Hydroxymethylglutaryl CoA reductase ir
   2 H+ + Hydroxymethylglutaryl-CoA + 2 NADPH -> CoA + R -Mevalonate + 2 NADP+  (cytosol)